One subsystem of Pseudomonas_E_iridis_S37_bc32_testmultiplegenomes (TheMEMOLab/SalmonMicrobialGenomeAtlas_SMGA), a genome-scale metabolic model of an organism or community that the file does not name: 133 reactions.
The model file names no subsystems; reactions are grouped by the subsystem or pathway that their identifiers have in BiGG, VMH, KEGG or MetaCyc, so a group may be only a fragment of its pathway.

1. DM_atp_c_
   ATP + H2O => H+ + ADP + Phosphate  (cytosol)

Boundary reactions, extracellular space, both ways: 4-Aminobutanoate; 4-Hydroxybenzoate; Malonate; propanedioate; Acetoacetate; N-Acetyl-D-glucosamine; Adenine; Adenosylcobalamin; 2-Oxoglutarate; L-Alanine; D-Alanyl-D-alanine; Allantoin; S-Adenosyl-L-methionine; L-Arabinose; Arbutin; L-Arginine; L-Asparagine; Arsenite; L-Aspartate; (R)-3-Hydroxybutanoate; Biotin; Butyrate (n-C4:0); Butanesulfonate; Calcium; Cob(I)alamin; Cadmium; Cys Gly; Choline; Citrate; Chloride; CO2; Co2+; L-Carnitine; Cytosine; Copper; L-Cysteine; Cytidine; Deoxyadenosine; Ethanolamine; Ethanesulfonate; Fe2+; Iron (Fe3+); Folate; D-Fructose; Fumarate; D-Galactonate; Galactitol; D-Glucosamine; D-Glucose; D-Glucarate; L-Glutamine; L-Glutamate; Glycine; Glycine betaine; Glycerol; Glycerol 3-phosphate; Guanosine; H+; Hydrogen; H2O; Hexadecanoate (n-C16:0); Hexanesulfonate; Mercury charged 2; L-Histidine; L-Isoleucine; Inosine; Isethionic acid; Potassium; L-Lactate; L-Leucine; L-Lysine; D-Malate; L-Malate; Maltose; Maltohexaose; Maltotriose; D-Mannose; Methanol; D-Methionine; L-Methionine; L-methionine-R-sulfoxide; L-Methionine Sulfoxide; Magnesium; Manganese; D-Mannitol; Methanesulfonate; Sodium; Nicotinate; Ammonium; Nickel; NMN; Nitrite; Nitrate; O2; Octadecanoate (n-C18:0); Ornithine; Pb; L-Phenylalanine; Protoheme; Phosphate; pnto_R; Diphosphate; ppn; L-Proline; Putrescine; Pyridoxal; Ubiquinone-8; D-Ribose; Riboflavin; Salicin; D-Sorbitol; L-Serine; Sulfate; Spermidine; Succinate; Sucrose; Sulfoacetate; Thiamin; L-Threonine; Thymidine; Trehalose; L-Tryptophan; Thiosulfate; Tetradecanoate (n-C14:0); L-Tyrosine; Uracil; Urea; Uridine; L-Valine; Xanthine; D-Xylose; Zinc.

Boundary reactions, cytosol, both ways: Biomass: total.

Subsystem: Exchange/demand reaction